One subsystem of 1944646.3 (emmamglass/ProbioticsAndWomensHealth), a genome-scale metabolic model of Phoenicibacter congonensis: 5 reactions and 6 genes.
The model file names no subsystems; reactions are grouped by the subsystem or pathway that their identifiers have in BiGG, VMH, KEGG or MetaCyc, so a group may be only a fragment of its pathway.
Gene identifiers with a prefix, such as cace:CACET_c08470, appear to be sequence matches in KEGG and can belong to other species.

1. dimethyl sulfide:menaquinone oxidoreductase, EC 1.8.5.3
   Methyl sulfide + mql7 + H2O <-> DMSO + Menaquinol  (cytosol)
   Genes: cace:CACET_c08470 or cace:CACET_c08460

2. 3'-Phospho-5'-Adenylyl Sulfate 3'-Phosphohydrolase, EC 3.1.3.7
   H2O + 3-phosphoadenylylsulfate -> Phosphate + APS  (cytosol)
   Genes: phy:AJ81_10610 or aeq:AEQU_0967

3. thiosulfate:cyanide sulfurtranserase, EC 2.8.1.1
   HCN + H2S2O3 <-> Thiocyanate + H+ + Sulfite  (cytosol)
   Genes: ipo:Ilyop_2771

4. alkanesulfonate, reduced-FMN:oxygen oxidoreductase, EC 1.14.14.5
   Alkanesulfonate + O2 + FMNH2 <-> RCHO + H2O + FMN + Sulfite  (cytosol)
   Genes: pam:PANA_1376

5. L-Homocysteine Hydrogen-Sulfide-Lyase (Deaminating; 2-Oxobutanoate-Forming), EC 4.4.1.2
   H2O + Homocysteine -> NH3 + H+ + 2-Oxobutyrate + H2S  (cytosol)

Subsystem: Sulfur metabolism